One subsystem of AGORA2 Anaerostipes hadrus DSM 3319, a genome-scale metabolic model of Anaerostipes hadrus DSM 3319, version 2.01: 4 reactions and 8 genes.

1. Acetoacetyl Coenzyme A:Acetate Coa-Transferase, EC 6.2.1.16
   Acetoacetate + ATP + CoA -> Acetoacetyl-CoA + AMP + Diphosphate  (cytosol)
   Genes: g.32259.CDS.2540 and unknown gene

2. 2-Oxobutanoate formate lyase, EC 2.3.1.54
   2-Oxobutanoate + CoA -> Formate + Propanoyl-CoA  (cytosol)
   Genes: g.32259.CDS.2607 or g.32259.CDS.28 or g.32259.CDS.844 or g.32259.CDS.2282 or g.32259.CDS.748

3. Phosphate acetyltransferase, EC 2.3.1.8
   phosphate + Propanoyl-CoA -> CoA + Propanoyl phosphate  (cytosol)
   Genes: g.32259.CDS.654

4. Propionate kinase, EC 2.7.2.1
   ADP + Propanoyl phosphate <-> ATP + Propionate  (cytosol)
   Genes: g.32259.CDS.466

Subsystem: Propanoate metabolism